A KEGG organism pathway
Organism: Helicobacter pylori 35A (Prokaryotes > Bacteria > Campylobacterota > Helicobacter)
Derived from the reference map by orthology, which does not show that the pathway is active here.

Genes:
- rocF (HMPREF4655_20134): arginase [K01476; EC 3.5.3.1]
- petA (HMPREF4655_20171): ubiquinol-cytochrome c reductase, iron-sulfur subunit [K00411; EC 7.1.1.8]

The pathway described above: Efferocytosis - Helicobacter pylori 35A
KEGG pathway hpo04148
Class: Cellular Processes > Transport and catabolism
